One subsystem of 1307427.5 (emmamglass/PATHGENN), a genome-scale metabolic model of Fusobacterium vincentii ChDC F8: 6 reactions and 4 genes.
The model file names no subsystems; reactions are grouped by the subsystem or pathway that their identifiers have in BiGG, VMH, KEGG or MetaCyc, so a group may be only a fragment of its pathway.
Identifiers like llm:llmg_2331 are KEGG genes, often of other species, which seem to stand in for this genome's matching genes.

1. Glutathione Reductase (Nadph), EC 1.6.4.2, 1.8.1.7
   Oxidized glutathione + NADPH + H+ ⇌ NADP + 2 GSH  (cytosol)
   Genes: llm:llmg_2331

2. Glutathione:L-Amino-Acid 5-Glutamyltransferase, EC 2.3.2.2
   L-Amino acid + GSH ⇌ (5-L-Glutamyl)-L-amino acid + Cys-Gly  (cytosol)
   Genes: fnc:HMPREF0946_00541

3. L-cysteinylglycine dipeptidase, EC 3.4.11.1, 3.4.11.2, 3.4.11.23
   Cys-Gly + H2O ⇌ L-Cysteine + Glycine  (cytosol)
   Genes: fnt:HMPREF0405_01678 or fnt:HMPREF0405_00502

4. Cytosol Aminopeptidase, EC 3.4.11.1, 3.4.11.2, 3.4.11.23
   R-S-Cysteinylglycine + H2O ⇌ Glycine + R-S-Alanine  (cytosol)
   Genes: fnt:HMPREF0405_01678 or fnt:HMPREF0405_00502

5. Glutathione Gamma-Glutamylaminopeptidase, EC 2.3.2.2, 3.4.19.13
   H2O + GSH ⇌ L-Glutamate + Cys-Gly  (cytosol)
   Genes: fnc:HMPREF0946_00541

6. (5-Glutamyl)-peptide:amino-acid 5-glutamyltransferase, EC 2.3.2.2
   R-S-Glutathione + H2O ⇌ R-S-Cysteinylglycine + L-Glutamate  (cytosol)
   Genes: fnc:HMPREF0946_00541

Genes: fnt:HMPREF0405_01678, fnt:HMPREF0405_00502, llm:llmg_2331, fnc:HMPREF0946_00541

Subsystem: Glutathione metabolism